Cardiolipin Biosynthesis CL(i-12:0/i-12:0/i-24:0/i-24:0) (SMP0051385, PW052293)

Organism: Homo sapiens
Category: Metabolite Pathway / Disease

Summary:
Cardiolipin (CL) is an important component of the inner mitochondrial membrane where it constitutes about 20% of the total lipid composition. It is essential for the optimal function of numerous enzymes that are involved in mitochondrial energy metabolism. (Wikipedia) Cardiolipin biosynthesis occurs mainly in the mitochondria, but there also exists an alternative synthesis route for CDP-diacylglycerol that takes place in the endoplasmic reticulum. This second route may supplement this pathway. All membrane-localized enzymes are coloured dark green in the image. First, dihydroxyacetone phosphate (or glycerone phosphate) from glycolysis is used by the cytosolic enzyme glycerol-3-phosphate dehydrogenase [NAD(+)] to synthesize sn-glycerol 3-phosphate. Second, the mitochondrial outer membrane enzyme glycerol-3-phosphate acyltransferase esterifies an acyl-group to the sn-1 position of sn-glycerol 3-phosphate to form 1-acyl-sn-glycerol 3-phosphate (lysophosphatidic acid or LPA). Third, the enzyme 1-acyl-sn-glycerol-3-phosphate acyltransferase converts LPA into phosphatidic acid (PA or 1,2-diacyl-sn-glycerol 3-phosphate) by esterifying an acyl-group to the sn-2 position of the glycerol backbone. PA is then transferred to the inner mitochondrial membrane to continue cardiolipin synthesis. Fourth, magnesium-dependent phosphatidate cytidylyltransferase catalyzes the conversion of PA into CDP-diacylglycerol. Fifth, CDP-diacylglycerol--glycerol-3-phosphate 3-phosphatidyltransferase synthesizes phosphatidylglycerophosphate (PGP). Sixth, phosphatidylglycerophosphatase and protein-tyrosine phosphatase dephosphorylates PGP to form phosphatidylglycerol (PG). Last, cardiolipin synthase catalyzes the synthesis of cardiolipin by transferring a phosphatidyl group from a second CDP-diacylglycerol to PG. It requires a divalent metal cation cofactor. Newly synthesized cardiolipins undergo remodeling, a process carried out by the enzyme tafazzin. A mutated tafazzin gene disrupts this post-synthetic remodeling and causes Barth syndrome (BTHS), an X-linked human disease (PMID: 16973164). BTHS patients seem to lack acyl specificity and consequently, many potential cardiolipin species can exist (PMID: 16226238).

Reactions:
1. NADH + Dihydroxyacetone phosphate + Hydrogen Ion => NAD + Glycerol 3-phosphate; catalyst: Glycerol-3-phosphate dehydrogenase [NAD(+)], cytoplasmic (GPD1)
2. Isododecanoyl-CoA + Glycerol 3-phosphate => Coenzyme A + LPA(i-12:0/0:0); catalyst: Glycerol-3-phosphate acyltransferase 1, mitochondrial (GPAM)
3. LPA(i-12:0/0:0) + Isododecanoyl-CoA => Coenzyme A + PA(i-12:0/i-12:0); catalyst: 1-acyl-sn-glycerol-3-phosphate acyltransferase epsilon (AGPAT5)
4. PA(i-12:0/i-12:0) + Cytidine triphosphate => Pyrophosphate + CDP-DG(i-12:0/i-12:0); catalyst: Phosphatidate cytidylyltransferase 2 (CDS2); EC 2.7.7.41
5. CDP-DG(i-12:0/i-12:0) + Glycerol 3-phosphate => Cytidine monophosphate + PGP(i-12:0/i-12:0); catalyst: CDP-diacylglycerol--glycerol-3-phosphate 3-phosphatidyltransferase, mitochondrial (PGS1); EC 2.7.8.5
6. Water + PGP(i-12:0/i-12:0) => PG(i-12:0/i-12:0) + Phosphate; catalyst: Phosphatidylglycerophosphatase and protein-tyrosine phosphatase 1 (PTPMT1)
7. PG(i-12:0/i-12:0) + CDP-DG(i-24:0/i-24:0) => Cytidine monophosphate + CL(i-12:0/i-12:0/i-24:0/i-24:0); catalyst: Cardiolipin synthase (CRLS1)

Linked pathways:
Glycolysis via Dihydroxyacetone phosphate

Proteins:
Phosphatidate cytidylyltransferase 2 (CDS2, O95674); Cardiolipin synthase (CRLS1, Q9UJA2); CDP-diacylglycerol--glycerol-3-phosphate 3-phosphatidyltransferase, mitochondrial (PGS1, Q32NB8); Glycerol-3-phosphate acyltransferase 1, mitochondrial (GPAM, Q9HCL2); Glycerol-3-phosphate dehydrogenase [NAD(+)], cytoplasmic (GPD1, P21695); Phosphatidylglycerophosphatase and protein-tyrosine phosphatase 1 (PTPMT1, Q8WUK0); 1-acyl-sn-glycerol-3-phosphate acyltransferase epsilon (AGPAT5, Q9NUQ2)

Metabolites:
CDP-DG(i-12:0/i-12:0); CDP-DG(i-24:0/i-24:0); CL(i-12:0/i-12:0/i-24:0/i-24:0); Coenzyme A; Cytidine monophosphate; Cytidine triphosphate; Dihydroxyacetone phosphate; Glycerol 3-phosphate; Hydrogen Ion; Isododecanoyl-CoA; LPA(i-12:0/0:0); NAD; NADH; PA(i-12:0/i-12:0); PG(i-12:0/i-12:0); PGP(i-12:0/i-12:0); Phosphate; Pyrophosphate; Water

References:
PMID 16678169, PMID 21173190, PMID 22409430, PMID 18238778, PMID 16460752, PMID 24549054, PMID 7772607, PMID 14702039, PMID 17974005